Pathway: Mycolic acid biosynthesis - Lactococcus lactis subsp. lactis CV56
KEGG pathway llt00074
Organism: Lactococcus lactis subsp. lactis CV56 (Prokaryotes > Bacteria > Bacilli > Lactococcus)
Derived from the reference map by orthology, which does not show that the pathway is active here.
Class: Metabolism > Lipid metabolism

Reactions
- Malonyl-CoA + Acyl-carrier protein => Malonyl-[acyl-carrier protein]. Malonyl-CoA + Acyl-carrier protein <=> CoA + Malonyl-[acyl-carrier protein] (R01626, EC 2.3.1.39). Catalysed by [acyl-carrier-protein] S-malonyltransferase: fabD (CVCAS_0736).
- Apo-[acyl-carrier protein] => Acyl-carrier protein. CoA + Apo-[acyl-carrier protein] <=> Adenosine 3',5'-bisphosphate + Acyl-carrier protein (R01625, EC 2.7.8.7). Catalysed by holo-[acyl-carrier protein] synthase: acpS (CVCAS_0803).

Other genes on the map
- acpP (CVCAS_0735): acyl carrier protein [K02078]
